One subsystem of Path2Models BMID000000142695, a genome-scale metabolic model of Ruminococcus champanellensis (strain DSM 18848 / JCM 17042 / 18P13): 2 reactions and 1 gene.
The model assigns no subsystems; reactions are grouped by the KEGG pathway of their KEGG reaction, so a group may be only a fragment of its pathway. Arrows are two-way because the pipeline did not curate directions.

reaction | equation | compartment | EC | gene rule | PMID
L-Phenylalanine:2-oxoglutarate aminotransferase | 2-oxoglutarate + L-phenylalanine ⇌ keto-phenylpyruvate + L-glutamate | intracellular | 2.6.1.1, 2.6.1.24, 2.6.1.42, 2.6.1.5, 2.6.1.57, 2.6.1.58, 2.6.1.60, 2.6.1.7, 2.6.1.9 | RUM_RS09560 | -
L-phenylalanine:pyruvate aminotransferase | pyruvate + L-phenylalanine ⇌ keto-phenylpyruvate + L-alanine zwitterion | intracellular | 2.6.1.58 | RUM_RS09560 | -

Subsystem: Tropane, piperidine and pyridine alkaloid biosynthesis